phaeogem Thalassiosira pseudonana: PWY66-429
Organism: Thalassiosira pseudonana
4 reactions and 17 genes.

reaction | equation | compartment | EC | gene rule | PMID
ACETYL-COA-CARBOXYLTRANSFER-RXN: acetyl-coa carboxylase | ATP + acetyl-CoA + hydrogencarbonate -> ADP + phosphate + malonyl-CoA + H+ | cytosol | - | (THAPSDRAFT_bd2088) or (THAPSDRAFT_12234) or (THAPS_6770) or (THAPSDRAFT_34594 and THAPS_38171) or (THAPSDRAFT_264728) | -
MALONYL-COA-ACP-TRANSACYL-RXN: malonyl coa-acyl carrier protein transacylase | malonyl-CoA + a soluble [acyl-carrier protein] -> CoA + a malonyl-[acp] | cytosol | - | THAPSDRAFT_5219 | -
3-OXOACYL-ACP-SYNTH-BASE-RXN: Acyl-[acyl-carrier-protein]:malonyl-[acyl-carrier-protein] | an acetyl-[acp] + a malonyl-[acp] + H+ -> a soluble [acyl-carrier protein] + an acetoacetyl-[acp] + CO2 | cytosol | - | (THAPSDRAFT_262879) or (THAPSDRAFT_5021) or (THAPSDRAFT_270141) or (THAPSDRAFT_260768) or (THAPSDRAFT_26136) or (THAPSDRAFT_12152) | -
ACP-S-ACETYLTRANSFER-RXN: acetyl-CoA:[acyl-carrier-protein] S-acetyltransferase | acetyl-CoA + a soluble [acyl-carrier protein] <-> CoA + an acetyl-[acp] | cytosol | - | (THAPSDRAFT_21177) or (THAPSDRAFT_547) or (THAPSDRAFT_268280) or (THAPSDRAFT_6413 and THAPSDRAFT_547) | -